One subsystem of Path2Models BMID000000141183, a genome-scale metabolic model of Francisella sp. (strain TX077308): 2 reactions and 4 genes.
The model assigns no subsystems; reactions are grouped by the KEGG pathway of their KEGG reaction, so a group may be only a fragment of its pathway. Arrows are two-way because the pipeline did not curate directions.

1. L-tyrosine:2-oxoglutarate aminotransferase, EC 2.6.1.1, 2.6.1.5, 2.6.1.57, 2.6.1.9
   2-oxoglutarate + L-tyrosine zwitterion ⇌ 3-(4-hydroxyphenyl)pyruvate + L-glutamate  (intracellular)
   Genes: F7308_0424 or F7308_1226 or F7308_1871 or F7308_1179
   KEGG R00734

2. L-Tyrosine:oxygen oxidoreductase (deaminating), EC 1.4.3.2
   H(+) + H2O + dioxygen + L-tyrosine zwitterion ⇌ H(+) + NH4(+) + 3-(4-hydroxyphenyl)pyruvate + hydrogen peroxide  (intracellular)
   Genes: F7308_0424 or F7308_1179 or F7308_1226 or F7308_1871
   KEGG R00729

Genes: F7308_0424, F7308_1226, F7308_1871, F7308_1179

Subsystem: Isoquinoline alkaloid biosynthesis